729.347 (emmamglass/PATHGENN): Biotin metabolism
Organism: Parahaemophilus parainfluenzae
7 reactions and 10 genes.
The model file names no subsystems; reactions are grouped by the subsystem or pathway that their identifiers have in BiGG, VMH, KEGG or MetaCyc, so a group may be only a fragment of its pathway.
The model names genes by KEGG entries, such as xfs:D934_10210. These are probably homologs, not this organism's own genes.

1. S-Adenosyl-L-Methionine:Malonyl-Coa O-Methyltransferase (rxn16385_c), EC 2.1.1.197
   S-Adenosyl-L-methionine + Malonyl-CoA <=> Malonyl-CoA methyl ester + S-Adenosyl-homocysteine  (cytosol)
   Genes: xfs:D934_10210 or dja:HY57_06630 or hay:C3V42_00655

2. Biotin:CoA ligase (AMP-forming) (rxn00792_c), EC 6.2.1.11, 6.3.4.10, 6.3.4.11
   BIOT + ATP => Biotinyl-5-AMP + PPi  (cytosol)
   Genes: hpr:PARA_13980

3. Biotinyl-5'-AMP:apo-[carboxylase] ligase (AMP-forming) (rxn06864_c), EC 6.3.4.10, 6.3.4.11, 6.3.4.15
   Apo-[carboxylase] + Biotinyl-5-AMP <=> AMP + 2 H+ + Holo-[carboxylase]  (cytosol)
   Genes: hpr:PARA_13980

4. 6-Carboxyhexanoyl-Coa:L-Alanine C-Carboxyhexanoyltransferase (Decarboxylating) (rxn02297_c), EC 2.3.1.47
   Pimeloyl-CoA + L-Alanine + H+ <=> 8-Amino-7-oxononanoate + CoA + CO2  (cytosol)
   Genes: hia:H733_1143

5. 7,8-diaminonanoate transaminase (rxn27779_c), EC 2.6.1.62
   S-Adenosyl-L-methionine + 8-Amino-7-oxononanoate <=> S-Adenosyl-4-methylthio-2-oxobutanoate + 7-8-Diaminononanoate  (cytosol)
   Genes: hil:HICON_16240

6. 7,8-Diaminononanoate:carbon-dioxide cyclo-ligase (rxn27785_c), EC 6.3.3.3
   7-8-Diaminononanoate + ATP + CO2 => Dethiobiotin + ADP + Phosphate + 3 H+  (cytosol)
   Genes: sgl:SG1466 or hpr:PARA_17100 or hay:C3V42_00650

7. Pimelyl-[Acyl-Carrier Protein] Methyl Ester Hydrolase (rxn16573_c), EC 3.1.1.85
   O-[S-(6-methoxycarbonylhexanoyl)pantetheine-4'-phosphoryl]-L-serine(1-) residue + H2O <=> 7-Hydroxy-7-oxoheptanoyl-[acyl-carrier protein] + Methanol  (cytosol)
   Genes: hay:C3V42_00660

Genes: xfs:D934_10210, dja:HY57_06630, hay:C3V42_00655, sgl:SG1466, hpr:PARA_17100, hay:C3V42_00650, hpr:PARA_13980, hia:H733_1143, hay:C3V42_00660, hil:HICON_16240